889201.20 (emmamglass/ProbioticsAndWomensHealth): Drug metabolism - cytochrome P450
Organism: Streptococcus cristatus ATCC 51100
4 reactions and 4 genes.
The model file names no subsystems; reactions are grouped by the subsystem or pathway that their identifiers have in BiGG, VMH, KEGG or MetaCyc, so a group may be only a fragment of its pathway.
Gene identifiers with a prefix, such as sas:SAS0873, appear to be sequence matches in KEGG and can belong to other species.

reaction | equation | compartment | EC | gene rule | PMID
rxn11808_c: 4-Glutathionyl Cyclophosphamide Hydrolase | Aldophosphamide + GSH <-> 4-Glutathionyl cyclophosphamide + H2O | cytosol | 2.5.1.18 | pdag:4362423_01245 or sas:SAS0873 or sjp:SJA_C1-19860 | -
rxn11834_c: 2-phenyl-1,3-propanediol monocarbamate:NAD+ oxidoreductase | 2-Phenyl-1,3-propanediol monocarbamate + NAD <-> 3-Carbamoyl-2-phenylpropionaldehyde + NADH + H+ | cytosol | 1.1.1.1 | sgo:SGO_1774 | -
rxn11838_c: 4-hydroxy-5-phenyltetrahydro-1,3-oxazin-2-one:NAD+ oxidoreductase | 4-Hydroxy-5-phenyltetrahydro-1,3-oxazin-2-one + NAD -> 5-Phenyl-1,3-oxazinane-2,4-dione + NADH + H+ | cytosol | 1.1.1.1 | sgo:SGO_1774 | -
rxn11809_c: alcophosphamide:NAD+ oxidoreductase | NADH + H+ + Aldophosphamide <-> Alcophosphamide + NAD | cytosol | 1.1.1.1 | sgo:SGO_1774 | -